A KEGG organism pathway
Organism: Sulfitobacter sp. D7 (Prokaryotes > Bacteria > Alphaproteobacteria > Sulfitobacter)
Genes are placed on KEGG's reference pathway by orthology. The organism may not use every step.

Reactions:
* D-Glucose 1-phosphate => dTDP-glucose. dTTP + D-Glucose 1-phosphate <=> Diphosphate + dTDP-glucose (R02328, EC 2.7.7.24). Catalysed by glucose-1-phosphate thymidylyltransferase: B5M07_18865.
* dTDP-glucose => dTDP-4-oxo-6-deoxy-D-glucose. dTDP-glucose <=> dTDP-4-oxo-6-deoxy-D-glucose + H2O (R06513, EC 4.2.1.46). Catalysed by dTDP-glucose 4,6-dehydratase: B5M07_18875.

The pathway described above: Acarbose and validamycin biosynthesis - Sulfitobacter sp. D7
KEGG pathway suld00525
Class: Metabolism > Biosynthesis of other secondary metabolites
